C4 photosynthetic carbon assimilation cycle, PEPCK type in Maribacter algarum (ex Zhang et al. 2020)
Subsystem of Maribacter_algarum (AuReMe/HoloInteract), a genome-scale metabolic model of Maribacter algarum (ex Zhang et al. 2020). It holds 3 reactions and 3 genes.

reaction | equation | compartment | EC | gene rule | PMID
carbonate dehydratase | hydrogencarbonate + H+ <=> CO2 + H2O | cytosol | - | FEE95_RS06975 | -
phosphoenolpyruvate carboxylase | phosphoenolpyruvate + hydrogencarbonate => phosphate + oxaloacetate | cytosol | - | FEE95_RS15675 | -
phosphoenolpyruvate carboxykinase (ATP) | oxaloacetate + ATP <=> CO2 + phosphoenolpyruvate + ADP | cytosol | - | FEE95_RS08100 | -